Cardiolipin Biosynthesis CL(a-13:0/17:0/a-21:0/a-21:0) (SMP0664841)

Organism: Rattus norvegicus
Category: Metabolite Pathway / Metabolic
Propagated by homology from SMP0224330

Description
Cardiolipin (CL) is an important component of the inner mitochondrial membrane where it constitutes about 20% of the total lipid composition. It is essential for the optimal function of numerous enzymes that are involved in mitochondrial energy metabolism (Wikipedia). Cardiolipin biosynthesis occurs mainly in the mitochondria, but there also exists an alternative synthesis route for CDP-diacylglycerol that takes place in the endoplasmic reticulum. This second route may supplement this pathway. All membrane-localized enzymes are coloured dark green in the image. First, dihydroxyacetone phosphate (or glycerone phosphate) from glycolysis is used by the cytosolic enzyme glycerol-3-phosphate dehydrogenase [NAD(+)] to synthesize sn-glycerol 3-phosphate. Second, the mitochondrial outer membrane enzyme glycerol-3-phosphate acyltransferase esterifies an acyl-group to the sn-1 position of sn-glycerol 3-phosphate to form 1-acyl-sn-glycerol 3-phosphate (lysophosphatidic acid or LPA). Third, the enzyme 1-acyl-sn-glycerol-3-phosphate acyltransferase converts LPA into phosphatidic acid (PA or 1,2-diacyl-sn-glycerol 3-phosphate) by esterifying an acyl-group to the sn-2 position of the glycerol backbone. PA is then transferred to the inner mitochondrial membrane to continue cardiolipin synthesis. Fourth, magnesium-dependent phosphatidate cytidylyltransferase catalyzes the conversion of PA into CDP-diacylglycerol. Fifth, CDP-diacylglycerol--glycerol-3-phosphate 3-phosphatidyltransferase synthesizes phosphatidylglycerophosphate (PGP). Sixth, phosphatidylglycerophosphatase and protein-tyrosine phosphatase dephosphorylates PGP to form phosphatidylglycerol (PG). Last, cardiolipin synthase catalyzes the synthesis of cardiolipin by transferring a phosphatidyl group from a second CDP-diacylglycerol to PG. It requires a divalent metal cation cofactor.

References
PMID 15057822, PMID 22673903, PMID 15489334, PMID 15632090